# Cardiolipin Biosynthesis CL(14:0/22:5(4Z,7Z,10Z,13Z,16Z)/14:0/20:5(5Z,8Z,11Z,14Z,17Z)) (SMP0299085)

Organism: Mus musculus
Category: Metabolite Pathway / Metabolic

## Summary
Cardiolipin (CL) is an important component of the inner mitochondrial membrane where it constitutes about 20% of the total lipid composition. It is essential for the optimal function of numerous enzymes that are involved in mitochondrial energy metabolism (Wikipedia). Cardiolipin biosynthesis occurs mainly in the mitochondria, but there also exists an alternative synthesis route for CDP-diacylglycerol that takes place in the endoplasmic reticulum. This second route may supplement this pathway. All membrane-localized enzymes are coloured dark green in the image. First, dihydroxyacetone phosphate (or glycerone phosphate) from glycolysis is used by the cytosolic enzyme glycerol-3-phosphate dehydrogenase [NAD(+)] to synthesize sn-glycerol 3-phosphate. Second, the mitochondrial outer membrane enzyme glycerol-3-phosphate acyltransferase esterifies an acyl-group to the sn-1 position of sn-glycerol 3-phosphate to form 1-acyl-sn-glycerol 3-phosphate (lysophosphatidic acid or LPA). Third, the enzyme 1-acyl-sn-glycerol-3-phosphate acyltransferase converts LPA into phosphatidic acid (PA or 1,2-diacyl-sn-glycerol 3-phosphate) by esterifying an acyl-group to the sn-2 position of the glycerol backbone. PA is then transferred to the inner mitochondrial membrane to continue cardiolipin synthesis. Fourth, magnesium-dependent phosphatidate cytidylyltransferase catalyzes the conversion of PA into CDP-diacylglycerol. Fifth, CDP-diacylglycerol--glycerol-3-phosphate 3-phosphatidyltransferase synthesizes phosphatidylglycerophosphate (PGP). Sixth, phosphatidylglycerophosphatase and protein-tyrosine phosphatase dephosphorylates PGP to form phosphatidylglycerol (PG). Last, cardiolipin synthase catalyzes the synthesis of cardiolipin by transferring a phosphatidyl group from a second CDP-diacylglycerol to PG. It requires a divalent metal cation cofactor.

## Proteins
Glycerol-3-phosphate dehydrogenase [NAD(+)], cytoplasmic (Gpd1, P13707); Glycerol-3-phosphate dehydrogenase [NAD(+)], cytoplasmic (Gpd1, Q5DTS5); 1-Acyl-sn-glycerol-3-phosphate acyltransferase epsilon (Agpat5, Q9D1E8); 1-acyl-sn-glycerol-3-phosphate acyltransferase epsilon (Agpat5, Q8CGN6); Phosphatidate cytidylyltransferase 2 (Cds2, Q99L43); Phosphatidate cytidylyltransferase 2 (Cds2, Q6NSU1); CDP-diacylglycerol--glycerol-3-phosphate 3-phosphatidyltransferase, mitochondrial (Pgs1, Q8BHF7); CDP-diacylglycerol--glycerol-3-phosphate 3-phosphatidyltransferase, mitochondrial (Pgs1, Q8R4R7); Phosphatidylglycerophosphatase and protein-tyrosine phosphatase 1 (Ptpmt1, Q66GT5); Phosphatidylglycerophosphatase and protein-tyrosine phosphatase 1 (Ptpmt1, Q9D622); Glycerol-3-phosphate acyltransferase; Cardiolipin synthase

## Genes in the diagram
Gpam, Crls1

## Metabolites
CDP-DG(14:0/18:1(9Z)); Coenzyme A; Cytidine monophosphate; Cytidine triphosphate; Dihydroxyacetone phosphate; Glycerol 3-phosphate; Hydrogen Ion; LysoPA(14:0/0:0); NAD; NADH; Oleoyl-CoA; PA(14:0/18:1(9Z)); PG(16:0/16:0); PGP(14:0/18:1(9Z)); Phosphate; Pyrophosphate; Tetradecanoyl-CoA ; Water

## Reactions among these elements
1. Dihydroxyacetone phosphate + NADH => Glycerol 3-phosphate + NAD; catalyst: Glycerol-3-phosphate dehydrogenase [NAD(+)], cytoplasmic (Gpd1)
2. CDP-DG(14:0/18:1(9Z)) + Glycerol 3-phosphate => PGP(14:0/18:1(9Z)) + Cytidine monophosphate; catalyst: CDP-diacylglycerol--glycerol-3-phosphate 3-phosphatidyltransferase, mitochondrial
3. Tetradecanoyl-CoA  + Glycerol 3-phosphate => Coenzyme A + LysoPA(14:0/0:0); catalyst: Glycerol-3-phosphate acyltransferase (Gpam), glycerol-3-phosphate acyltransferase
4. LysoPA(14:0/0:0) + Oleoyl-CoA => Coenzyme A + PA(14:0/18:1(9Z)); catalyst: 1-Acyl-sn-glycerol-3-phosphate acyltransferase epsilon

## References
PMID 3027100, PMID 3755721, PMID 3015943, PMID 1721057, PMID 16682971, PMID 16141072